A KEGG organism pathway
Organism: Palleronia sp. THAF1 (Prokaryotes > Bacteria > Alphaproteobacteria > Palleronia)
Derived from the reference map by orthology, which does not show that the pathway is active here.

## Reaction sequence 1
1. 3-Phospho-D-glycerate => 3-Phosphonooxypyruvate. 3-Phospho-D-glycerate + NAD+ <=> 3-Phosphonooxypyruvate + NADH + H+ (R01513, EC 1.1.1.95). Catalysed by D-3-phosphoglycerate dehydrogenase / 2-oxoglutarate reductase: serA (FIU81_01275).
2. 3-Phosphonooxypyruvate => O-Phospho-L-serine. O-Phospho-L-serine + 2-Oxoglutarate <=> 3-Phosphonooxypyruvate + L-Glutamate (R04173, EC 2.6.1.52). Catalysed by phosphoserine aminotransferase: serC (FIU81_01270).
3. O-Phospho-L-serine => L-Serine. O-Phospho-L-serine + H2O <=> L-Serine + Orthophosphate (R00582, EC 3.1.3.3). Catalysed by phosphoserine phosphatase: serB (FIU81_01190).

## Reaction sequence 2 (genes listed for only part of it)
1. Glycine => L-Serine. 5,10-Methylenetetrahydrofolate + Glycine + H2O <=> Tetrahydrofolate + L-Serine (R00945, EC 2.1.2.1). Catalysed by glycine hydroxymethyltransferase: glyA1 (FIU81_03765).
2. L-Serine => Hydroxypyruvate. L-Serine + Glyoxylate <=> Hydroxypyruvate + Glycine (R00588, EC 2.6.1.45). Catalysed by alanine-glyoxylate transaminase / serine-glyoxylate transaminase / serine-pyruvate transaminase: FIU81_10195.
3. Hydroxypyruvate => D-Glycerate. Reaction R01388. No gene is listed for this step.
4. D-Glycerate => 2-Phospho-D-glycerate. D-Glycerate + ATP <=> 2-Phospho-D-glycerate + ADP (R08572, EC 2.7.1.165). Catalysed by glycerate 2-kinase: ttuD (FIU81_05595).
5. 2-Phospho-D-glycerate <=> Phosphoenolpyruvate. 2-Phospho-D-glycerate <=> Phosphoenolpyruvate + H2O (R00658, EC 4.2.1.11). Catalysed by enolase 1/2/3: eno (FIU81_07015).
6. Phosphoenolpyruvate => Oxaloacetate. Reaction R00345. No gene is listed for this step.
7. Oxaloacetate => (S)-Malate. (S)-Malate + NAD+ <=> Oxaloacetate + NADH + H+ (R00342, EC 1.1.1.37). Catalysed by malate dehydrogenase: mdh (FIU81_04095).
8. (S)-Malate => L-Malyl-CoA. Reaction R01256. No gene is listed for this step.
9. L-Malyl-CoA => Glyoxylate. L-Malyl-CoA <=> Acetyl-CoA + Glyoxylate (R00473, EC 4.1.3.24). Catalysed by malyl-CoA/(S)-citramalyl-CoA lyase: mcl3 (FIU81_14310).
10. Glyoxylate => Glycine. Reaction R00588 (FIU81_10195), as in step 2 of reaction sequence 2.

## Further reactions
- Acetate <=> Acetyl-CoA. ATP + Acetate + CoA <=> AMP + Diphosphate + Acetyl-CoA (R00235, EC 6.2.1.1). Catalysed by acetyl-CoA synthetase: acsA1 (FIU81_05280), acsA2 (FIU81_06565).
- (2R)-3-Sulfolactate => 3-Sulfopyruvate. (2R)-3-Sulfolactate + NAD+ <=> 3-Sulfopyruvate + NADH + H+ (R07136, EC 1.1.1.37). Catalysed by malate dehydrogenase: mdh.
- Trimethylamine => 2-(Methylthio)ethanesulfonate. Trimethylamine + Coenzyme M <=> 2-(Methylthio)ethanesulfonate + Dimethylamine (R09124, EC 2.1.1.250). Catalysed by trimethylamine---corrinoid protein Co-methyltransferase: FIU81_07295.
- Glycerone phosphate <=> D-Fructose 1,6-bisphosphate. D-Fructose 1,6-bisphosphate <=> Glycerone phosphate + D-Glyceraldehyde 3-phosphate (R01068, EC 4.1.2.13). Catalysed by fructose-bisphosphate aldolase, class I: fbaB (FIU81_06265).
- D-Fructose 1,6-bisphosphate => D-Fructose 6-phosphate. D-Fructose 1,6-bisphosphate + H2O <=> D-Fructose 6-phosphate + Orthophosphate (R00762, EC 3.1.3.11). Catalysed by fructose-1,6-bisphosphatase II / sedoheptulose-1,7-bisphosphatase: glpX (FIU81_04805).
- D-Fructose 6-phosphate => D-Fructose 1,6-bisphosphate. ATP + D-Fructose 6-phosphate <=> ADP + D-Fructose 1,6-bisphosphate (R00756, EC 2.7.1.11). Catalysed by 6-phosphofructokinase 2: pfkB (FIU81_13270).
- L-Serine => 5,10-Methylenetetrahydromethanopterin. L-Serine + 5,6,7,8-Tetrahydromethanopterin <=> 5,10-Methylenetetrahydromethanopterin + Glycine + H2O (R09099, EC 2.1.2.1). Catalysed by glycine hydroxymethyltransferase: glyA1.
- 2-Phospho-D-glycerate <=> 3-Phospho-D-glycerate (R01518, EC 5.4.2.12). Catalysed by 2,3-bisphosphoglycerate-independent phosphoglycerate mutase: gpmI (FIU81_16070).
- Formate => CO2. Formate + NAD+ <=> H+ + CO2 + NADH (R00519, EC 1.17.1.9). Catalysed by formate dehydrogenase major subunit: FIU81_05040, fdhF (FIU81_15170); formate dehydrogenase iron-sulfur subunit: fdhB1 (FIU81_15175); formate dehydrogenase subunit gamma: fdnI (FIU81_15180); formate dehydrogenase beta subunit: nuoF (FIU81_05035).
- S-(Hydroxymethyl)glutathione => S-Formylglutathione. S-(Hydroxymethyl)glutathione + NAD+ <=> S-Formylglutathione + NADH + H+ (R06983, EC 1.1.1.284). Catalysed by S-(hydroxymethyl)glutathione dehydrogenase / alcohol dehydrogenase: flhA1 (FIU81_15585).
- S-Formylglutathione => Formate. S-Formylglutathione + H2O <=> Formate + Glutathione (R00527, EC 3.1.2.12). Catalysed by S-formylglutathione hydrolase: fghA (FIU81_14775).

Name of this pathway: Methane metabolism - Palleronia sp. THAF1
KEGG pathway maru00680
Class: Metabolism > Energy metabolism

Methane is metabolized principally by methanotrophs and methanogens in the global carbon cycle. Methanotrophs consume methane as the only source of carbon, while methanogens produce methane as a metabolic byproduct. Methylotrophs, which are microorganisms that can obtain energy for growth by oxidizing one-carbon compounds, such as methanol and methane, are situated between methanotrophs and methanogens. Methanogens can obtain energy for growth by converting a limited number of substrates to methane under anaerobic conditions. Three types of methanogenic pathways are known: CO2 to methane, methanol to methane, and acetate to methane. Methanogens use 2-mercaptoethanesulfonate (CoM; coenzyme M) as the terminal methyl carrier in methanogenesis and have four enzymes for CoM biosynthesis. Coenzyme B-Coenzyme M heterodisulfide reductase (Hdr), requiring for the final reaction steps of methanogenic pathway, is divided into two types: cytoplasmic HdrABC in most methanogens and membrane-bound HdrED in Methanosarcina species. In methanotrophs and methyltrophs methane is oxidized to form formaldehyde, which is at the diverging point for further oxidation to CO2 for energy source and assimilation for biosynthesis. There are three pathways that convert formaldehyde to C2 or C3 compounds: serine pathway, ribulose monophosphate pathway, and xylulose monophosphate pathway. The first two pathways are found in prokaryotes and the third is found in yeast. As a special case of methylotrophs, various amines can be used as carbon sources in trimethylamine metabolism.

## Modules complete in this genome
- Serine biosynthesis, glycerate-3P => serine (M00020)
